AGORA2 Mycobacterium abscessus M159: Benzoate degradation
Organism: Mycobacterium abscessus M159
7 reactions and 16 genes.
Reactions are grouped by the subsystem they have in other AGORA2 strains.

1. 2-Oxo-2,5-dihydrofuran-5-acetate delta3-delat2-isomerase, EC 5.3.3.4
   Muconolactone <-> 5-Oxo-4,5-dihydrofuran-2-acetate  (cytoplasm)
   Genes: UUI_RS0121835

2. 3-oxoadipate enol-lactone hydrolase, EC 3.1.1.24
   5-Oxo-4,5-dihydrofuran-2-acetate + H2O -> 3-Oxoadipate + H+  (cytoplasm)
   Genes: UUI_RS0121665 or UUI_RS0102580 or UUI_RS0102590 or UUI_RS01000000125445 or UUI_RS0121660

3. protocatechuate 3,4-dioxygenase, EC 1.13.11.3
   Protocatechuate + O2 -> 3-Carboxy-cis,cis-muconate + 2 H+  (cytoplasm)
   Genes: UUI_RS0121860 or UUI_RS0121675 or UUI_RS0121865 or UUI_RS0121680

4. 2-Carboxy-2,5-dihydro-5-oxofuran-2-acetate lyase (decyclizing), EC 5.5.1.2
   2-Carboxy-2,5-dihydro-5-oxofuran-2-acetate <-> 3-Carboxy-cis,cis-muconate + H+  (cytoplasm)
   Genes: UUI_RS0121855 or UUI_RS0121670 or UUI_RS0112720

5. catechol 1,2-dioxygenase, EC 1.13.11.1
   Catechol + O2 -> cis,cis-Muconate + H+  (cytoplasm)
   Genes: UUI_RS0121840

6. muconate cycloisomerase, EC 5.5.1.1
   cis,cis-Muconate + H+ <-> mucolactone  (cytoplasm)
   Genes: UUI_RS0114260

7. 4-carboxymuconolactone decarboxylase, EC 4.1.1.44
   2-Carboxy-2,5-dihydro-5-oxofuran-2-acetate + H+ -> 5-Oxo-4,5-dihydrofuran-2-acetate + CO2  (cytoplasm)
   Genes: UUI_RS0121665 or UUI_RS0121850 or UUI_RS01000000125445

Genes: UUI_RS0121835, UUI_RS0121860, UUI_RS0121675, UUI_RS0121865, UUI_RS0121680, UUI_RS0121840, UUI_RS0121665, UUI_RS0121850, UUI_RS01000000125445, UUI_RS0114260, UUI_RS0102580, UUI_RS0102590, UUI_RS0121660, UUI_RS0121855, UUI_RS0121670, UUI_RS0112720